AGORA2 Lactobacillus johnsonii ATCC 33200: Methionine and cysteine metabolism
Organism: Lactobacillus johnsonii ATCC 33200
9 reactions and 18 genes.
Reactions are grouped by the subsystem they have in other AGORA2 strains.

1. Adenosylhomocysteinase (AHC), EC 3.3.1.1
   S-Adenosyl-L-homocysteine + H2O <=> Adenosine + L-homocysteine  (cytoplasm)
   Genes: WP_004895018.1 or WP_034525178.1

2. S-adenosylhomocysteine nucleosidase reversible (AHCYSNS_r), EC 3.2.2.9
   S-Adenosyl-L-homocysteine + H2O <=> Adenine + S-Ribosyl-L-homocysteine  (cytoplasm)
   Genes: (FC22_RS07000 and FC22_RS07000) or WP_004894273.1

3. S-ribosylhomocysteine cleavage enzyme (RHCCE), EC 4.4.1.21
   S-Ribosyl-L-homocysteine => 4,5-dihydroxy-2,3-pentanedione + L-homocysteine  (cytoplasm)
   Genes: FC22_RS06325

4. Cysteine Desulfhydrase (CYSDS), EC 4.4.1.1
   L-cysteine + H2O => Hydrogen sulfide + Ammonium + Pyruvate  (cytoplasm)
   Genes: WP_004894062.1

5. 3-Mercaptolactate:NAD+ Oxidoreductase (MCLOR), EC 1.1.1.27
   3-Mercaptolactate + NAD+ <=> H+ + 3-mercaptopyruvate + NADH  (cytoplasm)
   Genes: WP_004895145.1 or FC22_RS08565 or WP_004895924.1 or H0I41_RS07555 or FC22_RS07535 or FC22_RS05680 or FC22_RS01180

6. L-methionine-S-oxide reductase, reversible (METSOXR1r), EC 1.8.4.13, 1.8.4.14
   L-Methionine Sulfoxide + Reduced thioredoxin <=> H2O + L-methionine + Oxidized thioredoxin  (cytoplasm)
   Genes: FC22_RS01105

7. Methionine Adenosyltransferase (METAT), EC 2.5.1.6
   ATP + H2O + L-methionine => S-Adenosyl-L-methionine + phosphate + Diphosphate  (cytoplasm)
   Genes: FC22_RS01525

8. Serine acetyltransferase (EC 2.3.1.30) (SERATi)
   Acetyl-CoA + L-serine => O-Acetyl-L-serine + CoA  (cytoplasm)
   Genes: 525330.3.832_3.peg

9. L-Serine Ammonia-Lyase Ec:4.3.1.17 (r0060)
   L-serine => Ammonium + Pyruvate  (cytoplasm)
   Genes: FC22_RS01090 and FC22_RS01095